Cardiolipin Biosynthesis CL(16:0/16:0/i-21:0/24:0) (SMP0223594)

Organism: Homo sapiens
Category: Metabolite Pathway / Metabolic

Description:
Cardiolipin (CL) is an important component of the inner mitochondrial membrane where it constitutes about 20% of the total lipid composition. It is essential for the optimal function of numerous enzymes that are involved in mitochondrial energy metabolism (Wikipedia). Cardiolipin biosynthesis occurs mainly in the mitochondria, but there also exists an alternative synthesis route for CDP-diacylglycerol that takes place in the endoplasmic reticulum. This second route may supplement this pathway. All membrane-localized enzymes are coloured dark green in the image. First, dihydroxyacetone phosphate (or glycerone phosphate) from glycolysis is used by the cytosolic enzyme glycerol-3-phosphate dehydrogenase [NAD(+)] to synthesize sn-glycerol 3-phosphate. Second, the mitochondrial outer membrane enzyme glycerol-3-phosphate acyltransferase esterifies an acyl-group to the sn-1 position of sn-glycerol 3-phosphate to form 1-acyl-sn-glycerol 3-phosphate (lysophosphatidic acid or LPA). Third, the enzyme 1-acyl-sn-glycerol-3-phosphate acyltransferase converts LPA into phosphatidic acid (PA or 1,2-diacyl-sn-glycerol 3-phosphate) by esterifying an acyl-group to the sn-2 position of the glycerol backbone. PA is then transferred to the inner mitochondrial membrane to continue cardiolipin synthesis. Fourth, magnesium-dependent phosphatidate cytidylyltransferase catalyzes the conversion of PA into CDP-diacylglycerol. Fifth, CDP-diacylglycerol--glycerol-3-phosphate 3-phosphatidyltransferase synthesizes phosphatidylglycerophosphate (PGP). Sixth, phosphatidylglycerophosphatase and protein-tyrosine phosphatase dephosphorylates PGP to form phosphatidylglycerol (PG). Last, cardiolipin synthase catalyzes the synthesis of cardiolipin by transferring a phosphatidyl group from a second CDP-diacylglycerol to PG. It requires a divalent metal cation cofactor.

Proteins:
Glycerol-3-phosphate dehydrogenase [NAD(+)], cytoplasmic (GPD1, P21695); 1-Acyl-sn-glycerol-3-phosphate acyltransferase epsilon (AGPAT5, Q9NUQ2); Phosphatidate cytidylyltransferase 2 (CDS2, O95674); CDP-diacylglycerol--glycerol-3-phosphate 3-phosphatidyltransferase, mitochondrial (PGS1, Q32NB8); Phosphatidylglycerophosphatase and protein-tyrosine phosphatase 1 (PTPMT1, Q8WUK0); Cardiolipin synthase (CRLS1, Q9UJA2); Glycerol-3-phosphate acyltransferase

Genes in the diagram:
GPAM

Metabolites:
CDP-DG(14:0/14:0); CDP-DG(16:0/14:0); Coenzyme A; Cytidine monophosphate; Cytidine triphosphate; Dihydroxyacetone phosphate; Glycerol 3-phosphate; Hydrogen Ion; LysoPA(16:0/0:0); NAD; NADH; Oleoyl-CoA; PA(16:0/14:0); PG(16:0/16:0); PGP(16:0/14:0); Phosphate; Pyrophosphate; Tetradecanoyl-CoA ; Water

Reactions among these elements:
1. Dihydroxyacetone phosphate + NADH => Glycerol 3-phosphate + NAD; catalysed by Glycerol-3-phosphate dehydrogenase [NAD(+)], cytoplasmic (GPD1)

References:
PMID 16678169, PMID 21173190, PMID 22409430, PMID 18238778, PMID 16460752, PMID 24549054, PMID 7772607, PMID 14702039, PMID 17974005